Streptomyces albus (jmcamza/biotech-strains-gems): Glycerophospholipid metabolism
Organism: Streptomyces albus
109 reactions and 24 genes.
The model file names no subsystems; reactions are grouped by the subsystem or pathway that their identifiers have in BiGG, VMH, KEGG or MetaCyc, so a group may be only a fragment of its pathway.

- 2-Acyl-sn-glycero-3-phosphoethanolamine (n-C14:0) + ATP + Tetradecanoate (n-C14:0) -> AMP + Phosphatidylethanolamine (ditetradecanoyl, n-C14:0) + Diphosphate in the cytosol. 2-acyl-glycerophospho-ethanolamine acyltransferase (n-C14:0), encoded by WP_040246830.1.
- 2-Acyl-sn-glycero-3-phosphoethanolamine (n-C16:1) + ATP + Hexadecenoate (n-C16:1) -> AMP + Phosphatidylethanolamine (dihexadec-9enoyl, n-C16:1) + Diphosphate in the cytosol. 2-acyl-glycerophospho-ethanolamine acyltransferase (n-C16:1), encoded by WP_040246830.1.
- 2-Acyl-sn-glycero-3-phosphoethanolamine (n-C18:1) + ATP + Octadecenoate (n-C18:1) -> AMP + Phosphatidylethanolamine (dioctadec-11-enoyl, n-C18:1) + Diphosphate in the cytosol. 2-acyl-glycerophospho-ethanolamine acyltransferase (n-C18:1), encoded by WP_040246830.1.
- H+ + Phosphate + Cis-tetradec-7-enoyl-[acyl-carrier protein] (n-C14:1) -> Acyl carrier protein + Tetradecanoyl-phosphate (n-C14:1) in the cytosol. Acyl-(acyl carrier protein):phosphate acyltransferase (C14:1), no gene assigned.
- H2O + Tetradecanoyl-phosphate (n-C14:1) -> 2 H+ + Phosphate + Tetradecenoate (n-C14:1) in the cytosol. Acylphosphatase (C14:1), encoded by WP_040247806.1.
- 2-Acyl-sn-glycero-3-phosphoethanolamine (n-C14:1) + ATP + Tetradecenoate (n-C14:1) -> AMP + Phosphatidylethanolamine (ditetradec-7-enoyl, n-C14:1) + Diphosphate in the cytosol. 2-acyl-glycerophospho-ethanolamine acyltransferase (n-C14:1), encoded by WP_040246830.1.
- Glycerophosphoglycerol + H2O -> Glycerol + Glycerol 3-phosphate + H+ in the cytosol. Glycerophosphodiester phosphodiesterase (Glycerophosphoglycerol) (EC 3.1.4.46), encoded by WP_040254567.1.
- Dodecanoyl-ACP (n-C12:0ACP) + Glycerol 3-phosphate -> 1-dodecanoyl-sn-glycerol 3-phosphate + Acyl carrier protein in the cytosol. Glycerol-3-phosphate acyltransferase (C12:0) (EC 2.3.1.15), no gene assigned.
- 1-dodecanoyl-sn-glycerol 3-phosphate + Dodecanoyl-ACP (n-C12:0ACP) -> Acyl carrier protein + 1,2-didodecanoyl-sn-glycerol 3-phosphate in the cytosol. 1-tetradecanoyl-sn-glycerol 3-phosphate O-acyltransferase (n-C12:0) (EC 2.3.1.51), encoded by WP_078845485.1.
- CTP + H+ + 1,2-didodecanoyl-sn-glycerol 3-phosphate -> CDP-1,2-didodecanoylglycerol + Diphosphate in the cytosol. CDP-diacylglycerol synthetase (n-C12:0) (EC 2.7.7.41), no gene assigned.
- CDP-1,2-didodecanoylglycerol + Glycerol 3-phosphate -> CMP + H+ + Phosphatidylglycerophosphate (didodecanoyl, n-C12:0) in the cytosol. Phosphatidylglycerol synthase (n-C12:0) (EC 2.7.8.5), no gene assigned.
- H2O + Phosphatidylglycerophosphate (didodecanoyl, n-C12:0) -> Phosphatidylglycerol (didodecanoyl, n-C12:0) + Phosphate in the cytosol. Phosphatidylglycerol phosphate phosphatase (n-C14:0) (EC 3.1.3.27), encoded by WP_078844751.1.
- CDP-1,2-didodecanoylglycerol + L-Serine -> CMP + H+ + Phosphatidylserine (didodecanoyl, n-C12:0) in the cytosol. Phosphatidylserine syntase (n-C12:0) (EC 2.7.8.8), encoded by WP_078844698.1.
- H+ + Phosphatidylserine (didodecanoyl, n-C12:0) -> CO2 + Phosphatidylethanolamine (didodecanoyl, n-C12:0) in the cytosol. Phosphatidylserine decarboxylase (n-C12:0) (EC 4.1.1.65), no gene assigned.
- H2O + 1,2-didodecanoyl-sn-glycerol 3-phosphate -> 1,2-Diacyl-sn-glycerol (didodecanoyl, n-C12:0) + Phosphate in the cytosol. Phosphatidate phosphatase (n-C12:0), encoded by WP_078844751.1.
- 1,2-Diacyl-sn-glycerol (didodecanoyl, n-C12:0) + ATP -> ADP + H+ + 1,2-didodecanoyl-sn-glycerol 3-phosphate in the cytosol. Diacylglycerol kinase (n-C12:0), encoded by WP_040248487.1.
- Glycerol 3-phosphate + Myristoyl-ACP (n-C14:0ACP) -> 1-tetradecanoyl-sn-glycerol 3-phosphate + Acyl carrier protein in the cytosol. Glycerol-3-phosphate acyltransferase (C14:0) (EC 2.3.1.15), no gene assigned.
- 1-tetradecanoyl-sn-glycerol 3-phosphate + Myristoyl-ACP (n-C14:0ACP) -> Acyl carrier protein + 1,2-ditetradecanoyl-sn-glycerol 3-phosphate in the cytosol. 1-tetradecanoyl-sn-glycerol 3-phosphate O-acyltransferase (n-C14:0) (EC 2.3.1.51), encoded by WP_078845485.1.
- CTP + H+ + 1,2-ditetradecanoyl-sn-glycerol 3-phosphate -> CDP-1,2-ditetradecanoylglycerol + Diphosphate in the cytosol. CDP-diacylglycerol synthetase (n-C14:0) (EC 2.7.7.41), no gene assigned.
- CDP-1,2-ditetradecanoylglycerol + Glycerol 3-phosphate -> CMP + H+ + Phosphatidylglycerophosphate (ditetradecanoyl, n-C14:0) in the cytosol. Phosphatidylglycerol synthase (n-C14:0), no gene assigned.
- H2O + Phosphatidylglycerophosphate (ditetradecanoyl, n-C14:0) -> Phosphatidylglycerol (ditetradecanoyl, n-C14:0) + Phosphate in the cytosol. Phosphatidylglycerol phosphate phosphatase (n-C14:0), encoded by WP_078844751.1.
- H2O + 1,2-ditetradecanoyl-sn-glycerol 3-phosphate -> 1,2-Diacyl-sn-glycerol (ditetradecanoyl, n-C14:0) + Phosphate in the cytosol. Phosphatidate phosphatase (n-C14:0), encoded by WP_078844751.1.
- 1,2-Diacyl-sn-glycerol (ditetradecanoyl, n-C14:0) + ATP -> ADP + H+ + 1,2-ditetradecanoyl-sn-glycerol 3-phosphate in the cytosol. Diacylglycerol kinase (n-C14:0), encoded by WP_040248487.1.
- Glycerol 3-phosphate + Palmitoyl-ACP (n-C16:0ACP) -> 1-hexadecanoyl-sn-glycerol 3-phosphate + Acyl carrier protein in the cytosol. Glycerol-3-phosphate acyltransferase (C16:0) (EC 2.3.1.15), no gene assigned.
- 1-hexadecanoyl-sn-glycerol 3-phosphate + Palmitoyl-ACP (n-C16:0ACP) -> Acyl carrier protein + 1,2-dihexadecanoyl-sn-glycerol 3-phosphate in the cytosol. 1-hexadecanoyl-sn-glycerol 3-phosphate O-acyltransferase (n-C16:0) (EC 2.3.1.51), encoded by WP_040255694.1 or WP_078845485.1.
- CTP + H+ + 1,2-dihexadecanoyl-sn-glycerol 3-phosphate -> CDP-1,2-dihexadecanoylglycerol + Diphosphate in the cytosol. CDP-diacylglycerol synthetase (n-C16:0) (EC 2.7.7.41), encoded by WP_040247723.1.
- CDP-1,2-dihexadecanoylglycerol + Myo-Inositol -> CMP + H+ + Phosphatidyl 1D myo inositol in the cytosol. CDPPT160, encoded by WP_040255066.1.
- CDP-1,2-dihexadecanoylglycerol + Glycerol 3-phosphate -> CMP + H+ + Phosphatidylglycerophosphate (dihexadecanoyl, n-C16:0) in the cytosol. Phosphatidylglycerol synthase (n-C16:0) (EC 2.7.8.5), encoded by WP_040255167.1 or WP_063778615.1.
- H2O + Phosphatidylglycerophosphate (dihexadecanoyl, n-C16:0) -> Phosphatidylglycerol (dihexadecanoyl, n-C16:0) + Phosphate in the cytosol. Phosphatidylglycerol phosphate phosphatase (n-C16:0) (EC 3.1.3.27), encoded by WP_078844751.1.
- CDP-1,2-dihexadecanoylglycerol + L-Serine -> CMP + H+ + Phosphatidylserine (dihexadecanoyl, n-C16:0) in the cytosol. Phosphatidylserine syntase (n-C16:0) (EC 2.7.8.8), encoded by WP_078844698.1.
- H+ + Phosphatidylserine (dihexadecanoyl, n-C16:0) -> CO2 + Phosphatidylethanolamine (dihexadecanoyl, n-C16:0) in the cytosol. Phosphatidylserine decarboxylase (n-C16:0) (EC 4.1.1.65), no gene assigned.
- H2O + 1,2-dihexadecanoyl-sn-glycerol 3-phosphate -> 1,2-Diacyl-sn-glycerol (dihexadecanoyl, n-C16:0) + Phosphate in the cytosol. Phosphatidate phosphatase (n-C16:0) (EC 3.1.3.4), encoded by WP_040246222.1 or WP_078844751.1.
- 1,2-Diacyl-sn-glycerol (dihexadecanoyl, n-C16:0) + ATP -> ADP + H+ + 1,2-dihexadecanoyl-sn-glycerol 3-phosphate in the cytosol. Diacylglycerol kinase (n-C16:0) (EC 2.7.1.107), encoded by WP_040248487.1 or WP_040256496.1.
- Glycerol 3-phosphate + Cis-hexadec-9-enoyl-[acyl-carrier protein] (n-C16:1) -> 1-hexadec-9-enoyl-sn-glycerol 3-phosphate + Acyl carrier protein in the cytosol. Glycerol-3-phosphate acyltransferase (C16:1) (EC 2.3.1.15), no gene assigned.
- 1-hexadec-9-enoyl-sn-glycerol 3-phosphate + Cis-hexadec-9-enoyl-[acyl-carrier protein] (n-C16:1) -> Acyl carrier protein + 1,2-dihexadec-9-enoyl-sn-glycerol 3-phosphate in the cytosol. 1-hexadec-7-enoyl-sn-glycerol 3-phosphate O-acyltransferase (n-C16:1) (EC 2.3.1.51), encoded by WP_078845485.1.
- CTP + H+ + 1,2-dihexadec-9-enoyl-sn-glycerol 3-phosphate -> CDP-1,2-dihexadec-9-enoylglycerol + Diphosphate in the cytosol. CDP-diacylglycerol synthetase (n-C16:1) (EC 2.7.7.41), no gene assigned.
- CDP-1,2-dihexadec-9-enoylglycerol + Glycerol 3-phosphate -> CMP + H+ + Phosphatidylglycerophosphate (dihexadec-9-enoyl, n-C16:1) in the cytosol. Phosphatidylglycerol synthase (n-C16:1) (EC 2.7.8.5), no gene assigned.
- H2O + Phosphatidylglycerophosphate (dihexadec-9-enoyl, n-C16:1) -> Phosphatidylglycerol (dihexadec-9-enoyl, n-C16:1) + Phosphate in the cytosol. Phosphatidylglycerol phosphate phosphatase (n-C16:1) (EC 3.1.3.27), encoded by WP_078844751.1.
- H2O + 1,2-dihexadec-9-enoyl-sn-glycerol 3-phosphate -> 1,2-Diacyl-sn-glycerol (dihexadec-9-enoyl, n-C16:1) + Phosphate in the cytosol. Phosphatidate phosphatase (n-C16:1), encoded by WP_078844751.1.
- 1,2-Diacyl-sn-glycerol (dihexadec-9-enoyl, n-C16:1) + ATP -> ADP + H+ + 1,2-dihexadec-9-enoyl-sn-glycerol 3-phosphate in the cytosol. Diacylglycerol kinase (n-C16:1), encoded by WP_040248487.1.
- Glycerol 3-phosphate + Octadecanoyl-ACP (n-C18:0ACP) -> 1-octadecanoyl-sn-glycerol 3-phosphate + Acyl carrier protein in the cytosol. Glycerol-3-phosphate acyltransferase (C18:0) (EC 2.3.1.15), no gene assigned.
- 1-octadecanoyl-sn-glycerol 3-phosphate + Octadecanoyl-ACP (n-C18:0ACP) -> Acyl carrier protein + 1,2-dioctadecanoyl-sn-glycerol 3-phosphate in the cytosol. 1-octadecanoyl-sn-glycerol 3-phosphate O-acyltransferase (n-C18:0) (EC 2.3.1.51), encoded by WP_078845485.1.
- CTP + H+ + 1,2-dioctadecanoyl-sn-glycerol 3-phosphate -> CDP-1,2-dioctadecanoylglycerol + Diphosphate in the cytosol. CDP-diacylglycerol synthetase (n-C18:0) (EC 2.7.7.41), no gene assigned.
- CDP-1,2-dioctadecanoylglycerol + Glycerol 3-phosphate -> CMP + H+ + Phosphatidylglycerophosphate (dioctadecanoyl, n-C18:0) in the cytosol. Phosphatidylglycerol synthase (n-C18:0) (EC 2.7.8.5), no gene assigned.
- H2O + Phosphatidylglycerophosphate (dioctadecanoyl, n-C18:0) -> Phosphatidylglycerol (dioctadecanoyl, n-C18:0) + Phosphate in the cytosol. Phosphatidylglycerol phosphate phosphatase (n-C18:0) (EC 3.1.3.27), encoded by WP_078844751.1.
- CDP-1,2-dioctadecanoylglycerol + L-Serine -> CMP + H+ + Phosphatidylserine (dioctadecanoyl, n-C18:0) in the cytosol. Phosphatidylserine syntase (n-C18:0) (EC 2.7.8.8), encoded by WP_078844698.1.
- H+ + Phosphatidylserine (dioctadecanoyl, n-C18:0) -> CO2 + Phosphatidylethanolamine (dioctadecanoyl, n-C18:0) in the cytosol. Phosphatidylserine decarboxylase (n-C18:0) (EC 4.1.1.65), no gene assigned.
- H2O + 1,2-dioctadecanoyl-sn-glycerol 3-phosphate -> 1,2-Diacyl-sn-glycerol (dioctadecanoyl, n-C18:0) + Phosphate in the cytosol. Phosphatidate phosphatase (n-C18:0), encoded by WP_078844751.1.
- 1,2-Diacyl-sn-glycerol (dioctadecanoyl, n-C18:0) + ATP -> ADP + H+ + 1,2-dioctadecanoyl-sn-glycerol 3-phosphate in the cytosol. Diacylglycerol kinase (n-C18:0), encoded by WP_040248487.1.
- Glycerol 3-phosphate + Cis-octadec-11-enoyl-[acyl-carrier protein] (n-C18:1) -> 1-octadec-11-enoyl-sn-glycerol 3-phosphate + Acyl carrier protein in the cytosol. Glycerol-3-phosphate acyltransferase (C18:1) (EC 2.3.1.15), no gene assigned.
- 1-octadec-11-enoyl-sn-glycerol 3-phosphate + Cis-octadec-11-enoyl-[acyl-carrier protein] (n-C18:1) -> Acyl carrier protein + 1,2-dioctadec-11-enoyl-sn-glycerol 3-phosphate in the cytosol. 1-octadec-7-enoyl-sn-glycerol 3-phosphate O-acyltransferase (n-C18:1) (EC 2.3.1.51), encoded by WP_078845485.1.
- CTP + H+ + 1,2-dioctadec-11-enoyl-sn-glycerol 3-phosphate -> CDP-1,2-dioctadec-11-enoylglycerol + Diphosphate in the cytosol. CDP-diacylglycerol synthetase (n-C18:1) (EC 2.7.7.41), no gene assigned.
- CDP-1,2-dioctadec-11-enoylglycerol + Glycerol 3-phosphate -> CMP + H+ + Phosphatidylglycerophosphate (dioctadec-11-enoyl, n-C18:1) in the cytosol. Phosphatidylglycerol synthase (n-C18:1) (EC 2.7.8.5), no gene assigned.
- H2O + Phosphatidylglycerophosphate (dioctadec-11-enoyl, n-C18:1) -> Phosphatidylglycerol (dioctadec-11-enoyl, n-C18:1) + Phosphate in the cytosol. Phosphatidylglycerol phosphate phosphatase (n-C18:1) (EC 3.1.3.27), encoded by WP_078844751.1.
- H2O + 1,2-dioctadec-11-enoyl-sn-glycerol 3-phosphate -> 1,2-Diacyl-sn-glycerol (dioctadec-11-enoyl, n-C18:1) + Phosphate in the cytosol. Phosphatidate phosphatase (n-C18:1), encoded by WP_078844751.1.
- 1,2-Diacyl-sn-glycerol (dioctadec-11-enoyl, n-C18:1) + ATP -> ADP + H+ + 1,2-dioctadec-11-enoyl-sn-glycerol 3-phosphate in the cytosol. Diacylglycerol kinase (n-C18:1), encoded by WP_040248487.1.
- Glycerol 3-phosphate + NAD+ <-> Dihydroxyacetone phosphate + H+ + NADH in the cytosol. Glycerol-3-phosphate dehydrogenase (NAD) (EC 1.1.1.94), encoded by WP_040247847.1 or WP_040252779.1 or WP_040255026.1 or WP_078845050.1.
- CDP-1,2-ditetradec-7-enoylglycerol + Glycerol 3-phosphate -> CMP + H+ + Phosphatidylglycerophosphate (ditetradec-7-enoyl, n-C14:1) in the cytosol. Phosphatidylglycerol synthase (n-C14:1), no gene assigned.
- H2O + Phosphatidylglycerophosphate (ditetradec-7-enoyl, n-C14:1) -> Phosphatidylglycerol (ditetradec-7-enoyl, n-C14:1) + Phosphate in the cytosol. Phosphatidylglycerol phosphate phosphatase (n-C14:1), encoded by WP_078844751.1.
- 2-Acyl-sn-glycero-3-phosphoethanolamine (n-C16:0) + H2O -> Sn-Glycero-3-phosphoethanolamine + H+ + Hexadecanoate (n-C16:0) in the cytosol. Lysophospholipase L2 (2-acylglycerophosphoethanolamine, n-C16:0) (EC 3.1.1.5), encoded by WP_040245896.1.
- Sn-Glycero-3-phosphoethanolamine + H2O -> Ethanolamine + Glycerol 3-phosphate + H+ in the cytosol. Glycerophosphodiester phosphodiesterase (Glycerophosphoethanolamine) (EC 3.1.4.46), encoded by WP_040247691.1 or WP_040251503.1 or WP_040254567.1 or WP_040255143.1 or WP_052482679.1.
- 2-Acyl-sn-glycero-3-phosphoethanolamine (n-C16:0) + ATP + Hexadecanoate (n-C16:0) -> AMP + Phosphatidylethanolamine (dihexadecanoyl, n-C16:0) + Diphosphate in the cytosol. 2-acyl-glycerophospho-ethanolamine acyltransferase (n-C16:0) (EC 2.3.1.40), encoded by WP_040246830.1.
- 2-Acyl-sn-glycero-3-phosphoethanolamine (n-C18:0) + H2O -> Sn-Glycero-3-phosphoethanolamine + H+ + Octadecanoate (n-C18:0) in the cytosol. Lysophospholipase L2 (2-acylglycerophosphoethanolamine, n-C18:0) (EC 3.1.1.5), encoded by WP_040245896.1.
- 2-Acyl-sn-glycero-3-phosphoethanolamine (n-C18:0) + ATP + Octadecanoate (n-C18:0) -> AMP + Phosphatidylethanolamine (dioctadecanoyl, n-C18:0) + Diphosphate in the cytosol. 2-acyl-glycerophospho-ethanolamine acyltransferase (n-C18:0) (EC 2.3.1.40), encoded by WP_040246830.1.
- H2O + Phosphatidylglycerophosphate (didodecanoyl, n-C12:0) -> Phosphatidylglycerol (didodecanoyl, n-C12:0) + Phosphate in the periplasm. Phosphatidylglycerol phosphate phosphatase (periplasm, n-C14:0) (EC 3.1.3.27), encoded by WP_078844751.1.
- 2 Phosphatidylglycerol (didodecanoyl, n-C12:0) <-> Cardiolipin (tetradodecanoyl, n-C12:0) + Glycerol in the periplasm. Cardiolipin synthase (periplasmic, n-C12:0), encoded by WP_040250802.1.
- Cardiolipin (tetradodecanoyl, n-C12:0) + H2O -> H+ + 1,2-didodecanoyl-sn-glycerol 3-phosphate + Phosphatidylglycerol (didodecanoyl, n-C12:0) in the periplasm. Cardiolipin hydrolase (periplasm, n-C12:0), no gene assigned.
- H2O + 1,2-didodecanoyl-sn-glycerol 3-phosphate -> 1,2-Diacyl-sn-glycerol (didodecanoyl, n-C12:0) + Phosphate in the periplasm. Phosphatidate phosphatase (periplasmic, n-C12:0), encoded by WP_078844751.1.
- 2 Phosphatidylglycerol (ditetradecanoyl, n-C14:0) <-> Cardiolipin (tetratetradecanoyl, n-C14:0) + Glycerol in the periplasm. Cardiolipin synthase (periplasmic, n-C14:0), encoded by WP_040250802.1.
- Cardiolipin (tetratetradecanoyl, n-C14:0) + H2O -> H+ + 1,2-ditetradecanoyl-sn-glycerol 3-phosphate + Phosphatidylglycerol (ditetradecanoyl, n-C14:0) in the periplasm. Cardiolipin hydrolase (periplasm, n-C14:0), no gene assigned.
- H2O + 1,2-ditetradecanoyl-sn-glycerol 3-phosphate -> 1,2-Diacyl-sn-glycerol (ditetradecanoyl, n-C14:0) + Phosphate in the periplasm. Phosphatidate phosphatase (periplasmic, n-C14:0), encoded by WP_078844751.1.
- H2O + Phosphatidylglycerol (ditetradecanoyl, n-C14:0) -> 1-Acyl-sn-glycero-3-phosphoglycerol (n-C14:0) + H+ + Tetradecanoate (n-C14:0) in the periplasm. Phospholipase A2 (phosphatidylglycerol, n-C14:0) (periplasm), no gene assigned.
- 1-Acyl-sn-glycero-3-phosphoglycerol (n-C14:0) + H2O -> Glycerophosphoglycerol + H+ + Tetradecanoate (n-C14:0) in the periplasm. Lysophospholipase L1 (2-acylglycerophosphoglycerol, n-C14:0) (periplasm), no gene assigned.
- 2 Phosphatidylglycerol (ditetradec-7-enoyl, n-C14:1) <-> Cardiolipin (tetratetradec-7-enoyl, n-C14:1) + Glycerol in the periplasm. Cardiolipin synthase (periplasmic, n-C14:1), encoded by WP_040250802.1.
- Cardiolipin (tetratetradec-7-enoyl, n-C14:1) + H2O -> H+ + 1,2-ditetradec-7-enoyl-sn-glycerol 3-phosphate + Phosphatidylglycerol (ditetradec-7-enoyl, n-C14:1) in the periplasm. Cardiolipin hydrolase (periplasm, n-C14:1), no gene assigned.
- H2O + 1,2-ditetradec-7-enoyl-sn-glycerol 3-phosphate -> 1,2-Diacyl-sn-glycerol (ditetradec-7-enoyl, n-C14:1) + Phosphate in the periplasm. Phosphatidate phosphatase (periplasmic, n-C14:1), encoded by WP_078844751.1.
- 2 Phosphatidylglycerol (dihexadecanoyl, n-C16:0) <-> Cardiolipin (tetrahexadecanoyl, n-C16:0) + Glycerol in the periplasm. Cardiolipin synthase (periplasmic, n-C16:0), encoded by WP_040250802.1.
- Cardiolipin (tetrahexadecanoyl, n-C16:0) + H2O -> H+ + 1,2-dihexadecanoyl-sn-glycerol 3-phosphate + Phosphatidylglycerol (dihexadecanoyl, n-C16:0) in the periplasm. Cardiolipin hydrolase (periplasm, n-C16:0), no gene assigned.
- H2O + 1,2-dihexadecanoyl-sn-glycerol 3-phosphate -> 1,2-Diacyl-sn-glycerol (dihexadecanoyl, n-C16:0) + Phosphate in the periplasm. Phosphatidate phosphatase (periplasmic, n-C16:0) (EC 3.1.3.4), encoded by WP_078844751.1.
- 2 Phosphatidylglycerol (dihexadec-9-enoyl, n-C16:1) <-> Cardiolipin (tetrahexadec-9-enoyl, n-C16:1) + Glycerol in the periplasm. Cardiolipin synthase (periplasmic, n-C16:1), encoded by WP_040250802.1.
- Cardiolipin (tetrahexadec-9-enoyl, n-C16:1) + H2O -> H+ + 1,2-dihexadec-9-enoyl-sn-glycerol 3-phosphate + Phosphatidylglycerol (dihexadec-9-enoyl, n-C16:1) in the periplasm. Cardiolipin hydrolase (periplasm, n-C16:1), no gene assigned.
- H2O + 1,2-dihexadec-9-enoyl-sn-glycerol 3-phosphate -> 1,2-Diacyl-sn-glycerol (dihexadec-9-enoyl, n-C16:1) + Phosphate in the periplasm. Phosphatidate phosphatase (periplasmic, n-C16:1), encoded by WP_078844751.1.
- H2O + 1,2-dihexadec-9-enoyl-sn-glycerol 3-phosphate -> 1-hexadec-9-enoyl-sn-glycerol 3-phosphate + H+ + Hexadecenoate (n-C16:1) in the periplasm. Phospholipase A2 (phosphatidate, n-C16:1) (periplasm), no gene assigned.
- 1-hexadec-9-enoyl-sn-glycerol 3-phosphate + H2O -> Glycerol 3-phosphate + H+ + Hexadecenoate (n-C16:1) in the periplasm. Lysophospholipase L1 (2-acylglycerophosphotidate, n-C16:1) (periplasm), no gene assigned.
- 2 Phosphatidylglycerol (dioctadecanoyl, n-C18:0) <-> Cardiolipin (tetraoctadecanoyl, n-C18:0) + Glycerol in the periplasm. Cardiolipin synthase (periplasmic, n-C18:0), encoded by WP_040250802.1.
- Cardiolipin (tetraoctadecanoyl, n-C18:0) + H2O -> H+ + 1,2-dioctadecanoyl-sn-glycerol 3-phosphate + Phosphatidylglycerol (dioctadecanoyl, n-C18:0) in the periplasm. Cardiolipin hydrolase (periplasm, n-C18:0), no gene assigned.
- H2O + 1,2-dioctadecanoyl-sn-glycerol 3-phosphate -> 1,2-Diacyl-sn-glycerol (dioctadecanoyl, n-C18:0) + Phosphate in the periplasm. Phosphatidate phosphatase (periplasmic, n-C18:0), encoded by WP_078844751.1.
- 2 Phosphatidylglycerol (dioctadec-11-enoyl, n-C18:1) <-> Cardiolipin (tetraoctadec-11-enoyl, n-C18:1) + Glycerol in the periplasm. Cardiolipin synthase (periplasmic, n-C18:1), encoded by WP_040250802.1.
- Cardiolipin (tetraoctadec-11-enoyl, n-C18:1) + H2O -> H+ + 1,2-dioctadec-11-enoyl-sn-glycerol 3-phosphate + Phosphatidylglycerol (dioctadec-11-enoyl, n-C18:1) in the periplasm. Cardiolipin hydrolase (periplasm, n-C18:1), no gene assigned.
- H2O + 1,2-dioctadec-11-enoyl-sn-glycerol 3-phosphate -> 1,2-Diacyl-sn-glycerol (dioctadec-11-enoyl, n-C18:1) + Phosphate in the periplasm. Phosphatidate phosphatase (periplasmic, n-C18:1), encoded by WP_078844751.1.
- H2O + 1,2-dioctadec-11-enoyl-sn-glycerol 3-phosphate -> 1-octadec-11-enoyl-sn-glycerol 3-phosphate + H+ + Octadecenoate (n-C18:1) in the periplasm. Phospholipase A2 (phosphatidate, n-C18:1) (periplasm), no gene assigned.
- 1-octadec-11-enoyl-sn-glycerol 3-phosphate + H2O -> Glycerol 3-phosphate + H+ + Octadecenoate (n-C18:1) in the periplasm. Lysophospholipase L1 (2-acylglycerophosphotidate, n-C18:1) (periplasm), no gene assigned.
- H2O + Phosphatidylglycerophosphate (ditetradecanoyl, n-C14:0) -> Phosphatidylglycerol (ditetradecanoyl, n-C14:0) + Phosphate in the periplasm. Phosphatidylglycerol phosphate phosphatase (periplasm, n-C14:0), encoded by WP_078844751.1.
- H2O + Phosphatidylglycerophosphate (dihexadecanoyl, n-C16:0) -> Phosphatidylglycerol (dihexadecanoyl, n-C16:0) + Phosphate in the periplasm. Phosphatidylglycerol phosphate phosphatase (periplasm, n-C16:0) (EC 3.1.3.27), encoded by WP_078844751.1.
- H2O + Phosphatidylglycerophosphate (dihexadec-9-enoyl, n-C16:1) -> Phosphatidylglycerol (dihexadec-9-enoyl, n-C16:1) + Phosphate in the periplasm. Phosphatidylglycerol phosphate phosphatase (periplasm, n-C16:1) (EC 3.1.3.27), encoded by WP_078844751.1.
- H2O + Phosphatidylglycerophosphate (dioctadecanoyl, n-C18:0) -> Phosphatidylglycerol (dioctadecanoyl, n-C18:0) + Phosphate in the periplasm. Phosphatidylglycerol phosphate phosphatase (periplasm, n-C18:0) (EC 3.1.3.27), encoded by WP_078844751.1.
- H2O + Phosphatidylglycerophosphate (dioctadec-11-enoyl, n-C18:1) -> Phosphatidylglycerol (dioctadec-11-enoyl, n-C18:1) + Phosphate in the periplasm. Phosphatidylglycerol phosphate phosphatase (periplasm, n-C18:1) (EC 3.1.3.27), encoded by WP_078844751.1.
- H2O + Phosphatidylethanolamine (ditetradecanoyl, n-C14:0) -> 2-Acyl-sn-glycero-3-phosphoethanolamine (n-C14:0) + H+ + Tetradecanoate (n-C14:0) in the periplasm. Phospholipase A1 (phosphatidylethanolamine, n-C14:0) (periplasm), no gene assigned.
- H2O + Phosphatidylethanolamine (ditetradec-7-enoyl, n-C14:1) -> 2-Acyl-sn-glycero-3-phosphoethanolamine (n-C14:1) + H+ + Tetradecenoate (n-C14:1) in the periplasm. Phospholipase A1 (phosphatidylethanolamine, n-C14:1) (periplasm), no gene assigned.
- H2O + Phosphatidylethanolamine (dihexadecanoyl, n-C16:0) -> 2-Acyl-sn-glycero-3-phosphoethanolamine (n-C16:0) + H+ + Hexadecanoate (n-C16:0) in the periplasm. Phospholipase A1 (phosphatidylethanolamine, n-C16:0) (periplasm) (EC 3.1.1.32), no gene assigned.
- H2O + Phosphatidylethanolamine (dihexadec-9enoyl, n-C16:1) -> 2-Acyl-sn-glycero-3-phosphoethanolamine (n-C16:1) + H+ + Hexadecenoate (n-C16:1) in the periplasm. Phospholipase A1 (phosphatidylethanolamine, n-C16:1) (periplasm), no gene assigned.
- H2O + Phosphatidylethanolamine (dioctadecanoyl, n-C18:0) -> 2-Acyl-sn-glycero-3-phosphoethanolamine (n-C18:0) + H+ + Octadecanoate (n-C18:0) in the periplasm. Phospholipase A1 (phosphatidylethanolamine, n-C18:0) (periplasm) (EC 3.1.1.32), no gene assigned.
- H2O + Phosphatidylethanolamine (dioctadec-11-enoyl, n-C18:1) -> 2-Acyl-sn-glycero-3-phosphoethanolamine (n-C18:1) + H+ + Octadecenoate (n-C18:1) in the periplasm. Phospholipase A1 (phosphatidylethanolamine, n-C18:1) (periplasm), no gene assigned.
- H2O + Phosphatidylethanolamine (didodecanoyl, n-C12:0) -> 1-Acyl-sn-glycero-3-phosphoethanolamine (n-C12:0) + Dodecanoate (n-C12:0) + H+ in the periplasm. Phospholipase A2 (phosphatidylethanolamine, n-C12:0) (periplasm), no gene assigned.
- 1-Acyl-sn-glycero-3-phosphoethanolamine (n-C12:0) + H2O -> Dodecanoate (n-C12:0) + Sn-Glycero-3-phosphoethanolamine + H+ in the periplasm. Lysophospholipase L1 (2-acylglycerophosphoethanolamine, n-C12:0) (periplasm), no gene assigned.
- 5 H+ + 3 NADH + Sulfite -> 3 H2O + Hydrogen sulfide + 3 NAD+ in the cytosol. Sulfite reductase, no gene assigned.
- 1,2-Diacyl-sn-glycerol (ditetradec-7-enoyl, n-C14:1) + ATP -> ADP + H+ + 1,2-ditetradec-7-enoyl-sn-glycerol 3-phosphate in the cytosol. Diacylglycerol kinase (n-C14:1), encoded by WP_040248487.1.
- CTP + H+ + 1,2-ditetradec-7-enoyl-sn-glycerol 3-phosphate -> CDP-1,2-ditetradec-7-enoylglycerol + Diphosphate in the cytosol. CDP-diacylglycerol synthetase (n-C14:1) (EC 2.7.7.41), no gene assigned.
- H2O + 1,2-ditetradec-7-enoyl-sn-glycerol 3-phosphate -> 1,2-Diacyl-sn-glycerol (ditetradec-7-enoyl, n-C14:1) + Phosphate in the cytosol. Phosphatidate phosphatase (n-C14:1), encoded by WP_078844751.1.

Genes: WP_040246830.1, WP_078845485.1, WP_040255694.1, WP_040247806.1, WP_040255066.1, WP_040250802.1, WP_040248487.1, WP_040256496.1, WP_040247723.1, WP_040247847.1, WP_040252779.1, WP_040255026.1, WP_078845050.1, WP_040247691.1, WP_040251503.1, WP_040254567.1, WP_040255143.1, WP_052482679.1, WP_040245896.1, WP_078844751.1, WP_040246222.1, WP_040255167.1, WP_063778615.1, WP_078844698.1